AGORA2 Clostridium botulinum A str ATCC 19397: Valine, leucine, and isoleucine metabolism
Organism: Clostridium botulinum A str ATCC 19397
16 reactions and 15 genes.

reaction | equation | compartment | EC | gene rule | PMID
acyl-CoA dehydrogenase (Isobutiryl-CoA) | 2 isobutyryl-CoA(4-) + O2 -> 2 2-Methylprop-2-enoyl-CoA + 2 Water | cytosol | 1.3.8.1 | g.1488.peg.2301 or g.1488.peg.1960 or g.1488.peg.2185 or g.1488.peg.1476 | -
dihydroxy-acid dehydratase (2,3-dihydroxy-3-methylbutanoate) | (R)-2,3-Dihydroxy-3-methylbutanoate -> 3-methyl-2-oxobutanoate + Water | cytosol | 4.2.1.9 | 441770.6.288.peg | -
Valine Transaminase | 2-Oxoglutarate + L-valine <-> 3-methyl-2-oxobutanoate + L-glutamate | cytosol | 2.6.1.42, 2.6.1.6 | 441770.6.2610_18.peg | -
Isoleucine Transaminase | 2-Oxoglutarate + L-isoleucine <-> 3-methyl-2-oxopentanoate + L-glutamate | cytosol | 2.6.1.42 | 441770.6.2610_18.peg | -
2-oxoisovalerate dehydrogenase (acylating; 3-methyl-2-oxopentanoate) | 3-methyl-2-oxopentanoate + Coenzyme A + Nicotinamide adenine dinucleotide -> 2-methylbutanoyl-CoA(4-) + Carbon dioxide + Nicotinamide adenine dinucleotide - reduced | cytosol | 1.2.1.25 | - | -
(S)-2-methylbutanoyl-CoA:oxygen 2,3-oxidoreductase | 2 2-methylbutanoyl-CoA(4-) + O2 -> 2 2-methylcrotonoyl-CoA(4-) + 2 Water | cytosol | 1.3.8.1 | g.1488.peg.2301 or g.1488.peg.1476 or g.1488.peg.1960 or g.1488.peg.2185 | -
Leucine Transaminase | 2-Oxoglutarate + L-leucine <-> 4-methyl-2-oxopentanoate + L-glutamate | cytosol | 2.6.1.42, 2.6.1.6, 2.6.1.67 | 441770.6.2610_18.peg | -
2-oxoisovalerate dehydrogenase (acylating; 4-methyl-2-oxopentaoate) | 4-methyl-2-oxopentanoate + Coenzyme A + Nicotinamide adenine dinucleotide <-> Carbon dioxide + Isovaleryl-CoA + Nicotinamide adenine dinucleotide - reduced | cytosol | 1.2.1.25 | - | -
(R)-2-Hydroxyisocaproate oxidoreductase | 4-methyl-2-oxopentanoate + proton + Nicotinamide adenine dinucleotide - reduced <-> Nicotinamide adenine dinucleotide + (R)-2-Hydroxyisocaproate | cytosol | - | 441770.6.3215.peg | -
Isocaproyl-CoA:(R)-2-Hydroxyisocaproate CoA-transferase | Isocaproyl-CoA + (R)-2-Hydroxyisocaproate <-> Isocaproate + (R)-2-Hydroxyisocaproyl-CoA | cytosol | - | 441770.6.2061.peg | -
Hydroxyisocaproyl-CoA dehydratase | (R)-2-Hydroxyisocaproyl-CoA -> Water + Isocaprenoyl-CoA | cytosol | - | 441770.6.2059.peg or 441770.6.2060.peg | -
Isocaprenoyl-CoA oxidoreductase, electron bifurcating | Oxidized ferredoxin + 2 proton + Isocaprenoyl-CoA + 2 Nicotinamide adenine dinucleotide - reduced <-> Reduced ferredoxin + Isocaproyl-CoA + 2 Nicotinamide adenine dinucleotide | cytosol | - | 441770.6.2056.peg or 441770.6.2057.peg or 441770.6.2058.peg | -
Dihydroxy-acid dehydratase (2,3-dihydroxy-3-methylpentanoate) | (R)-2,3-Dihydroxy-3-methylpentanoate -> 3-methyl-2-oxopentanoate + Water | cytosol | 4.2.1.9 | 441770.6.288.peg | -
Leucine oxidation by gut bacteria | 2 Water + 3 L-leucine -> Carbon dioxide + 2 Isocaproate + Isovalerate, 3-Methylbutanoate + 3 Ammonium | cytosol | - | - | -
3-oxoacid CoA-transferase (Succinyl-CoA: acetoacetate) | Acetoacetate + Succinyl-CoA <-> Acetoacetyl-CoA + Succinate | cytosol | 2.8.3.5 | (g.1488.peg.1405) and (g.1488.peg.1292) | -
Valine oxidation by gut bacteria | 4 Water + 5 L-valine -> Carbon dioxide + proton + 6 Isobutyrate, 2-Methylpropanoate + 5 Ammonium | cytosol | - | - | -

Genes: g.1488.peg.2301, g.1488.peg.1476, g.1488.peg.1960, g.1488.peg.2185, 441770.6.288.peg, 441770.6.2059.peg, 441770.6.2060.peg, 441770.6.2061.peg, 441770.6.2056.peg, 441770.6.2057.peg, 441770.6.2058.peg, 441770.6.2610_18.peg, g.1488.peg.1405, g.1488.peg.1292, 441770.6.3215.peg